One subsystem of reduced_model_S15 (LewisLabUCSD/iCHO3K), a genome-scale metabolic model of an organism or community that the file does not name: 6 reactions and 4 genes.

1. Itaconate--CoA ligase (GDP-forming), mitochondrial, EC 6.2.1.4
   coenzyme a + gtp c10h12n5o14p3 + itaconate c5h4o4 <=> phosphate + gdp c10h12n5o11p2 + itaconyl coa c26h35n7o19p3s  (mitochondrion)
   Genes: Suclg1 and Suclg2

2. L-Citramalyl-CoA hydro-lyase, mitochondrial, EC 4.2.1.56
   h2o + itaconyl coa c26h35n7o19p3s <=> (3s)-citramalyl-coa(5-); 2-hydroxy-2-methyl-butanedioyl - coa  (mitochondrion)
   Genes: Clybl

3. L-Citramalyl-CoA pyruvate-lyase, EC 4.1.3.25
   (3s)-citramalyl-coa(5-); 2-hydroxy-2-methyl-butanedioyl - coa => pyruvate + acetyl-coa  (mitochondrion)
   Genes: Clybl

4. Itaconate--CoA ligase (ADP-forming), mitochondrial, EC 6.2.1.5
   coenzyme a + atp c10h12n5o13p3 + itaconate c5h4o4 <=> adp c10h12n5o10p2 + phosphate + itaconyl coa c26h35n7o19p3s  (mitochondrion)
   Genes: Suclg1 and Sucla2

5. mesaconate--CoA ligase (ADP-forming), mitochondrial
   coenzyme a + atp c10h12n5o13p3 + mesaconate;(e)-2-methyl-2-butenedioic acid <=> adp c10h12n5o10p2 + phosphate + mesaconyl-coa  (mitochondrion)
   Genes: Suclg1 and Sucla2

6. mesaconate--CoA ligase (GDP-forming)
   coenzyme a + gtp c10h12n5o14p3 + mesaconate;(e)-2-methyl-2-butenedioic acid <=> phosphate + gdp c10h12n5o11p2 + mesaconyl-coa  (mitochondrion)
   Genes: Suclg1 and Suclg2

Genes: Clybl, Suclg1, Suclg2, Sucla2

Subsystem: C5-BRANCHED DIBASIC ACID METABOLISM